trehalose degradation I (low osmolarity) in an organism or community that the file does not name
Subsystem of GCA_009680455.1 (dienerlab/2026_strain_course), a genome-scale metabolic model of an organism or community that the file does not name. It holds 37 reactions and 1 gene.

- ATP + D-Glucose → H+ + ADP + D-glucose-6-phosphate in the cytosol. ATP:D-glucose 6-phosphotransferase (EC 2.7.1.1, 2.7.1.2), encoded by WKRD01000015_1_10.
- D-Glucose + ITP → H+ + D-glucose-6-phosphate + IDP in the cytosol. ITP:D-glucose 6-phosphotransferase (EC 2.7.1.1, 2.7.1.2), encoded by WKRD01000015_1_10.
- ATP + D-Fructose → H+ + ADP + D-fructose-6-phosphate in the cytosol. ATP:D-fructose 6-phosphotransferase (EC 2.7.1.1, 2.7.1.2), encoded by WKRD01000015_1_10.
- ITP + D-Fructose → H+ + IDP + D-fructose-6-phosphate in the cytosol. ITP:D-fructose 6-phosphotransferase (EC 2.7.1.1, 2.7.1.2), encoded by WKRD01000015_1_10.
- D-Glucose + dATP → H+ + D-glucose-6-phosphate + dADP in the cytosol. dATP:D-glucose 6-phosphotransferase (EC 2.7.1.1, 2.7.1.2), encoded by WKRD01000015_1_10.
- D-Fructose + dATP → H+ + D-fructose-6-phosphate + dADP in the cytosol. dATP:D-fructose 6-phosphotransferase (EC 2.7.1.1, 2.7.1.2), encoded by WKRD01000015_1_10.
- ATP + D-Mannose → H+ + ADP + D-mannose-6-phosphate in the cytosol. ATP:D-mannose 6-phosphotransferase (EC 2.7.1.1, 2.7.1.2), encoded by WKRD01000015_1_10.
- ITP + D-Mannose → H+ + IDP + D-mannose-6-phosphate in the cytosol. ITP:D-mannose 6-phosphotransferase (EC 2.7.1.1, 2.7.1.2), encoded by WKRD01000015_1_10.
- dATP + D-Mannose → H+ + D-mannose-6-phosphate + dADP in the cytosol. dATP:D-mannose 6-phosphotransferase (EC 2.7.1.1, 2.7.1.2), encoded by WKRD01000015_1_10.
- beta-D-Glucose + ATP → H+ + ADP + beta-D-Glucose 6-phosphate in the cytosol. ATP:beta-D-glucose 6-phosphotransferase (EC 2.7.1.1, 2.7.1.2), encoded by WKRD01000015_1_10.
- ATP + GLUM → H+ + ADP + D-Glucosamine phosphate in the cytosol. ATP:D-glucosamine 6-phosphotransferase (EC 2.7.1.1, 2.7.1.2), encoded by WKRD01000015_1_10.
- ITP + GLUM → H+ + IDP + D-Glucosamine phosphate in the cytosol. ITP:D-glucosamine 6-phosphotransferase (EC 2.7.1.1, 2.7.1.2), encoded by WKRD01000015_1_10.
- dATP + GLUM → H+ + D-Glucosamine phosphate + dADP in the cytosol. dATP:D-glucosamine 6-phosphotransferase (EC 2.7.1.1, 2.7.1.2), encoded by WKRD01000015_1_10.
- ATP + D-Hexose → ADP + D-Hexose 6-phosphate in the cytosol. ATP:D-hexose 6-phosphotransferase (EC 2.7.1.1, 2.7.1.2), encoded by WKRD01000015_1_10.
- ITP + D-Hexose → IDP + D-Hexose 6-phosphate in the cytosol. ITP:D-hexose 6-phosphotransferase (EC 2.7.1.1, 2.7.1.2), encoded by WKRD01000015_1_10.
- dATP + D-Hexose → dADP + D-Hexose 6-phosphate in the cytosol. dATP:D-hexose 6-phosphotransferase (EC 2.7.1.1, 2.7.1.2), encoded by WKRD01000015_1_10.
- ATP + Sorbitol → H+ + ADP + Sorbitol 6-phosphate in the cytosol. ATP:D-hexose 6-phosphotransferase (EC 2.7.1.1, 2.7.1.2), encoded by WKRD01000015_1_10.
- ITP + Sorbitol → H+ + IDP + Sorbitol 6-phosphate in the cytosol. ITP:D-hexose 6-phosphotransferase (EC 2.7.1.1, 2.7.1.2), encoded by WKRD01000015_1_10.
- dATP + Sorbitol → H+ + dADP + Sorbitol 6-phosphate in the cytosol. dATP:D-hexose 6-phosphotransferase (EC 2.7.1.1, 2.7.1.2), encoded by WKRD01000015_1_10.
- ITP + ALPHA-D-GLUCOSE → H+ + IDP + 6-O-phosphonato-alpha-D-glucopyranose in the cytosol. ITP:D-glucose 6-phosphotransferase (EC 2.7.1.1, 2.7.1.2), encoded by WKRD01000015_1_10.
- beta-D-Glucose + ITP → H+ + IDP + beta-D-Glucose 6-phosphate in the cytosol. ITP:D-glucose 6-phosphotransferase (EC 2.7.1.1, 2.7.1.2), encoded by WKRD01000015_1_10.
- ATP + D-Fructose → H+ + ADP + 6-O-phosphonato-beta-D-fructofuranose in the cytosol. ATP:D-fructose 6-phosphotransferase (EC 2.7.1.1, 2.7.1.2), encoded by WKRD01000015_1_10.
- ITP + D-Fructose → H+ + IDP + 6-O-phosphonato-beta-D-fructofuranose in the cytosol. ITP:D-fructose 6-phosphotransferase (EC 2.7.1.1, 2.7.1.2), encoded by WKRD01000015_1_10.
- dATP + ALPHA-D-GLUCOSE → H+ + dADP + 6-O-phosphonato-alpha-D-glucopyranose in the cytosol. dATP:D-glucose 6-phosphotransferase (EC 2.7.1.1, 2.7.1.2), encoded by WKRD01000015_1_10.
- beta-D-Glucose + dATP → H+ + dADP + beta-D-Glucose 6-phosphate in the cytosol. dATP:D-glucose 6-phosphotransferase (EC 2.7.1.1, 2.7.1.2), encoded by WKRD01000015_1_10.
- D-Fructose + dATP → H+ + dADP + 6-O-phosphonato-beta-D-fructofuranose in the cytosol. dATP:D-fructose 6-phosphotransferase (EC 2.7.1.1, 2.7.1.2), encoded by WKRD01000015_1_10.
- ATP + ALPHA-D-MANNOSE → H+ + ADP + D-mannose-6-phosphate in the cytosol. ATP:D-mannose 6-phosphotransferase (EC 2.7.1.1, 2.7.1.2), encoded by WKRD01000015_1_10.
- ATP + beta-D-Mannose → H+ + ADP + D-mannose-6-phosphate in the cytosol. ATP:D-mannose 6-phosphotransferase (EC 2.7.1.1, 2.7.1.2), encoded by WKRD01000015_1_10.
- ITP + ALPHA-D-MANNOSE → H+ + IDP + D-mannose-6-phosphate in the cytosol. ITP:D-mannose 6-phosphotransferase (EC 2.7.1.1, 2.7.1.2), encoded by WKRD01000015_1_10.
- ITP + beta-D-Mannose → H+ + IDP + D-mannose-6-phosphate in the cytosol. ITP:D-mannose 6-phosphotransferase (EC 2.7.1.1, 2.7.1.2), encoded by WKRD01000015_1_10.
- dATP + ALPHA-D-MANNOSE → H+ + D-mannose-6-phosphate + dADP in the cytosol. dATP:D-mannose 6-phosphotransferase (EC 2.7.1.1, 2.7.1.2), encoded by WKRD01000015_1_10.
- dATP + beta-D-Mannose → H+ + D-mannose-6-phosphate + dADP in the cytosol. dATP:D-mannose 6-phosphotransferase (EC 2.7.1.1, 2.7.1.2), encoded by WKRD01000015_1_10.
- ATP + ALPHA-D-GLUCOSE → H+ + ADP + 6-O-phosphonato-alpha-D-glucopyranose in the cytosol. ATP:alpha-D-glucose 6-phosphotransferase (EC 2.7.1.1, 2.7.1.2), encoded by WKRD01000015_1_10.
- ATP + beta-D-Glucosamine → H+ + ADP + D-Glucosamine phosphate in the cytosol. ATP:D-glucosamine 6-phosphotransferase (EC 2.7.1.1, 2.7.1.2), encoded by WKRD01000015_1_10.
- ITP + beta-D-Glucosamine → H+ + IDP + D-Glucosamine phosphate in the cytosol. ITP:D-glucosamine 6-phosphotransferase (EC 2.7.1.1, 2.7.1.2), encoded by WKRD01000015_1_10.
- dATP + beta-D-Glucosamine → H+ + D-Glucosamine phosphate + dADP in the cytosol. dATP:D-glucosamine 6-phosphotransferase (EC 2.7.1.1, 2.7.1.2), encoded by WKRD01000015_1_10.
- ATP + FRUCTOSE → H+ + ADP + 6-O-phosphonato-beta-D-fructofuranose in the cytosol. ATP:D-fructose 6-phosphotransferase (EC 2.7.1.1, 2.7.1.2), encoded by WKRD01000015_1_10.